glycogen degradation I in an organism or community that the file does not name
Subsystem of Coproplasma_avistercoris_corn_gapFilled_adapted (ParkinsonLab/Chicken_microbiome), a genome-scale metabolic model of an organism or community that the file does not name. It holds 21 reactions and 5 genes.

1. sucrose glucohydrolase, EC 3.2.1.26, 3.2.1.48
   H2O + Sucrose -> D-Glucose + D-Fructose  (cytosol)
   Genes: k141_638_12636_11116 or k141_736_5222_3894

2. Amylomaltase (maltotriose), EC 2.4.1.25, 2.4.1.3
   Maltose + Amylotriose <-> D-Glucose + Maltotetraose  (cytosol)
   Genes: k141_234_2637_4121

3. Amylomaltase (maltotetraose), EC 2.4.1.25, 2.4.1.3
   Maltose + Maltotetraose <-> D-Glucose + Maltopentaose  (cytosol)
   Genes: k141_234_2637_4121

4. Amylomaltase (maltopentaose), EC 2.4.1.25, 2.4.1.3
   Maltose + Maltopentaose <-> D-Glucose + Maltohexaose  (cytosol)
   Genes: k141_234_2637_4121

5. Amylomaltase (maltohexaose), EC 2.4.1.25, 2.4.1.3
   Maltose + Maltohexaose <-> D-Glucose + Maltoheptaose  (cytosol)
   Genes: k141_234_2637_4121

6. D-Ribose 1,5-phosphomutase, EC 5.4.2.2, 2.7.5.1
   Ribose 1-phosphate <-> ribose-5-phosphate  (cytosol)
   Genes: k141_209_825_2357

7. alpha-D-Hexose 1-phosphate 1,6-phosphomutase, EC 5.4.2.2, 2.7.5.1
   alpha-D-Hexose 1-phosphate <-> alpha-D-Hexose 6-phosphate  (cytosol)
   Genes: k141_209_825_2357

8. Maltodextrin glucosidase (maltotriose), EC 3.2.1.20
   H2O + Amylotriose -> Maltose + D-Glucose  (cytosol)
   Genes: k141_638_12636_11116

9. maltose glucohydrolase, EC 3.2.1.20
   H2O + Maltose -> 2 D-Glucose  (cytosol)
   Genes: k141_638_12636_11116

10. 1,4-alpha-D-Glucan:orthophosphate alpha-D-glucosyltransferase, EC 2.4.1.1
   Phosphate + Starch -> Glucose-1-phosphate + Amylose  (cytosol)
   Genes: k141_249_2657_243

11. alpha-D-Glucose 1-phosphate 1,6-phosphomutase, EC 5.4.2.2, 2.7.5.1
   Glucose-1-phosphate <-> D-glucose-6-phosphate  (cytosol)
   Genes: k141_209_825_2357

12. glycogen phosphorylase, EC 2.4.1.1
   Phosphate + branching glycogen <-> Glucose-1-phosphate + glycogen(n-1)branch  (cytosol)
   Genes: k141_249_2657_243

13. alpha-D-glucose 1,6-phosphomutase, EC 5.4.2.2, 2.7.5.1
   Glucose-1-phosphate <-> beta-D-Glucose 6-phosphate  (cytosol)
   Genes: k141_209_825_2357

14. Maltodextrin glucosidase (dextrin), EC 3.2.1.20
   5 H2O + Dextrin -> 6 D-Glucose  (cytosol)
   Genes: k141_638_12636_11116

15. maltose glucohydrolase, EC 3.2.1.20
   H2O + alpha-Maltose -> 2 ALPHA-D-GLUCOSE  (cytosol)
   Genes: k141_638_12636_11116

16. maltose glucohydrolase, EC 3.2.1.20
   H2O + beta-Maltose -> 2 ALPHA-D-GLUCOSE  (cytosol)
   Genes: k141_638_12636_11116

17. sucrose glucohydrolase, EC 3.2.1.20
   H2O + Sucrose -> beta-D-Glucose + D-Fructose  (cytosol)
   Genes: k141_638_12636_11116

18. sucrose glucohydrolase, EC 3.2.1.20
   H2O + Sucrose -> D-Fructose + ALPHA-D-GLUCOSE  (cytosol)
   Genes: k141_638_12636_11116

19. D-Ribose 1,5-phosphomutase, EC 5.4.2.2, 2.7.5.1
   Ribose 1-phosphate <-> alpha-D-Ribose 5-phosphate  (cytosol)
   Genes: k141_209_825_2357

20. R06185, EC 2.4.1.1
   Phosphate + Dextrin -> Glucose-1-phosphate + Amylose  (cytosol)
   Genes: k141_249_2657_243

21. maltodextrin glucosidase, EC 3.2.1.20
   3 H2O + Maltodextrin -> 4 D-Glucose  (cytosol)
   Genes: k141_638_12636_11116

Genes: k141_638_12636_11116, k141_736_5222_3894, k141_209_825_2357, k141_249_2657_243, k141_234_2637_4121